bin17.mdl (vicru93/Community-scale-metabolic-modelling-in-AD): Transport, Outer Membrane Porin
Organism: an organism or community that the file does not name
5 reactions.
The model file names no subsystems; reactions are grouped by the subsystem or pathway that their identifiers have in BiGG, VMH, KEGG or MetaCyc, so a group may be only a fragment of its pathway.

- CO2 [extracellular space] <-> CO2 [cytosol]. CO2 transporter via diffusion, no gene assigned.
- NO [cytosol] <-> NO [extracellular space]. nitric oxide transport via diffusion (extracellular to periplasm), no gene assigned.
- H2 [cytosol] <-> H2 [extracellular space]. hydrogen transport via diffusion (extracellular to periplasm), no gene assigned.
- H2S [cytosol] <-> H2S [extracellular space]. h2s transport (periplasm), no gene assigned.
- H2S2O3 [cytosol] <-> H2S2O3 [extracellular space]. thiosulfate transport via diffusion (extracellular to periplasm), no gene assigned.